Pathway: Lysine biosynthesis - Geobacillus sp. GHH01
KEGG pathway ggh00300
Organism: Geobacillus sp. GHH01 (Prokaryotes > Bacteria > Bacilli > Geobacillus)
Genes are placed on KEGG's reference pathway by orthology. The organism may not use every step.
Class: Metabolism > Amino acid metabolism

## Lysine biosynthesis, acetyl-DAP pathway, aspartate => lysine (module M00525, complete in this genome)
1. L-Aspartate => 4-Phospho-L-aspartate. ATP + L-Aspartate <=> ADP + 4-Phospho-L-aspartate (R00480, EC 2.7.2.4). Catalysed by aspartate kinase: dapG (GHH_c12010), yclM (GHH_c32750).
2. 4-Phospho-L-aspartate => L-Aspartate 4-semialdehyde. L-Aspartate 4-semialdehyde + Orthophosphate + NADP+ <=> 4-Phospho-L-aspartate + NADPH + H+ (R02291, EC 1.2.1.11). Catalysed by aspartate-semialdehyde dehydrogenase: asd (GHH_c12000).
3. L-Aspartate 4-semialdehyde => (2S,4S)-4-Hydroxy-2,3,4,5-tetrahydrodipicolinate. L-Aspartate 4-semialdehyde + Pyruvate <=> (2S,4S)-4-Hydroxy-2,3,4,5-tetrahydrodipicolinate + H2O (R10147, EC 4.3.3.7). Catalysed by 4-hydroxy-tetrahydrodipicolinate synthase: dapA (GHH_c12020), hpaI (GHH_c31060).
4. (2S,4S)-4-Hydroxy-2,3,4,5-tetrahydrodipicolinate => 2,3,4,5-Tetrahydrodipicolinate. 2,3,4,5-Tetrahydrodipicolinate + NAD+ + H2O <=> (2S,4S)-4-Hydroxy-2,3,4,5-tetrahydrodipicolinate + NADH + H+ (R04198, EC 1.17.1.8). Catalysed by 4-hydroxy-tetrahydrodipicolinate reductase: dapB (GHH_c22740). Alternatively: 2,3,4,5-Tetrahydrodipicolinate + NADP+ + H2O <=> (2S,4S)-4-Hydroxy-2,3,4,5-tetrahydrodipicolinate + NADPH + H+ (R04199, EC 1.17.1.8). Catalysed by 4-hydroxy-tetrahydrodipicolinate reductase: dapB.
5. 2,3,4,5-Tetrahydrodipicolinate => N-Acetyl-L-2-amino-6-oxopimelate. 2,3,4,5-Tetrahydrodipicolinate + Acetyl-CoA + H2O <=> N-Acetyl-L-2-amino-6-oxopimelate + CoA (R04364, EC 2.3.1.89). Catalysed by tetrahydrodipicolinate N-acetyltransferase: dapH (GHH_c09890).
6. N-Acetyl-L-2-amino-6-oxopimelate => N6-Acetyl-LL-2,6-diaminoheptanedioate. N6-Acetyl-LL-2,6-diaminoheptanedioate + 2-Oxoglutarate <=> N-Acetyl-L-2-amino-6-oxopimelate + L-Glutamate (R04467, EC 2.6.1.-). Catalysed by aminotransferase: patA (GHH_c09760).
7. N6-Acetyl-LL-2,6-diaminoheptanedioate <=> LL-2,6-Diaminoheptanedioate. N6-Acetyl-LL-2,6-diaminoheptanedioate + H2O <=> Acetate + LL-2,6-Diaminoheptanedioate (R02733, EC 3.5.1.47). Catalysed by N-acetyldiaminopimelate deacetylase: ykuR (GHH_c09900).
8. LL-2,6-Diaminoheptanedioate <=> meso-2,6-Diaminoheptanedioate (R02735, EC 5.1.1.7). Catalysed by diaminopimelate epimerase: dapF (GHH_c30350).
9. meso-2,6-Diaminoheptanedioate => L-Lysine. meso-2,6-Diaminoheptanedioate <=> L-Lysine + CO2 (R00451, EC 4.1.1.20). Catalysed by diaminopimelate decarboxylase: lysA (GHH_c23870).

## Lysine biosynthesis, succinyl-DAP pathway, aspartate => lysine (module M00016, partly present)
1. L-Aspartate => 4-Phospho-L-aspartate. Reaction R00480 (dapG, yclM), as in step 1 of module M00525.
2. 4-Phospho-L-aspartate => L-Aspartate 4-semialdehyde. Reaction R02291 (asd), as in step 2 of module M00525.
3. L-Aspartate 4-semialdehyde => (2S,4S)-4-Hydroxy-2,3,4,5-tetrahydrodipicolinate. Reaction R10147 (dapA, hpaI), as in step 3 of module M00525.
4. (2S,4S)-4-Hydroxy-2,3,4,5-tetrahydrodipicolinate => 2,3,4,5-Tetrahydrodipicolinate. Reaction R04198 (dapB), as in step 4 of module M00525. Alternatively: Reaction R04199 (dapB), as in step 4 of module M00525.
5. 2,3,4,5-Tetrahydrodipicolinate => N-Succinyl-2-L-amino-6-oxoheptanedioate. Reaction R04365. No gene is listed for this step.
6. N-Succinyl-2-L-amino-6-oxoheptanedioate <=> N-Succinyl-LL-2,6-diaminoheptanedioate. N-Succinyl-LL-2,6-diaminoheptanedioate + 2-Oxoglutarate <=> N-Succinyl-2-L-amino-6-oxoheptanedioate + L-Glutamate (R04475, EC 2.6.1.17). Catalysed by acetylornithine/N-succinyldiaminopimelate aminotransferase: argD (GHH_c07390).
7. N-Succinyl-LL-2,6-diaminoheptanedioate => LL-2,6-Diaminoheptanedioate. N-Succinyl-LL-2,6-diaminoheptanedioate + H2O <=> Succinate + LL-2,6-Diaminoheptanedioate (R02734, EC 3.5.1.18). Catalysed by succinyl-diaminopimelate desuccinylase: yodQ (GHH_c21780), ytjP (GHH_c29060).
8. LL-2,6-Diaminoheptanedioate <=> meso-2,6-Diaminoheptanedioate. Reaction R02735 (dapF), as in step 8 of module M00525.
9. meso-2,6-Diaminoheptanedioate => L-Lysine. Reaction R00451 (lysA), as in step 9 of module M00525.

## Further reactions
2,3,4,5-Tetrahydrodipicolinate <=> LL-2,6-Diaminoheptanedioate. LL-2,6-Diaminoheptanedioate + 2-Oxoglutarate <=> 2,3,4,5-Tetrahydrodipicolinate + L-Glutamate + H2O (R07613, EC 2.6.1.83). Catalysed by LL-diaminopimelate aminotransferase: GHH_c03930, GHH_c18230.
meso-2,6-Diaminoheptanedioate => UDP-N-acetylmuramoyl-L-alanyl-gamma-D-glutamyl-meso-2,6-diaminopimelate. ATP + UDP-N-acetylmuramoyl-L-alanyl-D-glutamate + meso-2,6-Diaminoheptanedioate <=> ADP + Orthophosphate + UDP-N-acetylmuramoyl-L-alanyl-gamma-D-glutamyl-meso-2,6-diaminopimelate (R02788, EC 6.3.2.13). Catalysed by UDP-N-acetylmuramoyl-L-alanyl-D-glutamate--2,6-diaminopimelate ligase: murE (GHH_c10520).
UDP-N-acetylmuramoyl-L-alanyl-gamma-D-glutamyl-meso-2,6-diaminopimelate => UDP-N-acetylmuramoyl-L-alanyl-D-glutamyl-6-carboxy-L-lysyl-D-alanyl-D-alanine. ATP + UDP-N-acetylmuramoyl-L-alanyl-gamma-D-glutamyl-meso-2,6-diaminopimelate + D-Alanyl-D-alanine <=> ADP + Orthophosphate + UDP-N-acetylmuramoyl-L-alanyl-D-glutamyl-6-carboxy-L-lysyl-D-alanyl-D-alanine (R04617, EC 6.3.2.10). Catalysed by UDP-N-acetylmuramoyl-tripeptide--D-alanyl-D-alanine ligase: murF (GHH_c02450).
L-Homoserine <=> L-Aspartate 4-semialdehyde. L-Homoserine + NAD+ <=> L-Aspartate 4-semialdehyde + NADH + H+ (R01773, EC 1.1.1.3). Catalysed by homoserine dehydrogenase: hom (GHH_c30420).
L-Homoserine <=> L-Aspartate 4-semialdehyde. L-Homoserine + NADP+ <=> L-Aspartate 4-semialdehyde + NADPH + H+ (R01775, EC 1.1.1.3). Catalysed by homoserine dehydrogenase: hom.

## Modules complete in this genome
Lysine biosynthesis, DAP aminotransferase pathway, aspartate => lysine (M00527)
Lysine biosynthesis, acetyl-DAP pathway, aspartate => lysine (M00525)
